Neisseria bacilliformis 914 NLAC 0 29744 674333 (ModelSEED/AGORA2_models): Nitrogen metabolism
Organism: Neisseria bacilliformis
3 reactions and 3 genes.
The model file names no subsystems; reactions are grouped by the subsystem or pathway that their identifiers have in BiGG, VMH, KEGG or MetaCyc, so a group may be only a fragment of its pathway.

reaction | equation | compartment | EC | gene rule | PMID
H2CO3D: Carboxylic Acid Dissociation | CO2 + H2O ⇌ H+ + Bicarbonate | cytoplasm | 4.2.1.1 | ADE87_RS01560 or ADE87_RS00215 | -
N2OOpp: Nitrous-oxide:(acceptor) oxidoreductase (NO-forming), periplasmatic | Menaquinol 8 [cytoplasm] + 2 Nitric oxide [periplasm] ⇌ H2O [periplasm] + Menaquinone 8 [cytoplasm] + Nitrous oxide [periplasm] | several | - | - | -
OAZUROX: Reduced azurin oxygen oxidoreductase | H2O + Nitric oxide + Oxidized azurin ⇌ 2 H+ + Nitrite + Reduced azurin | cytoplasm | - | ADE87_RS06075 | -